Reactions with no subsystem in Saccharomyces cerevisiae S288C (part 116 of 121)
Subsystem of modelSCE_Hemoglobin (edkerk/pcSecYeastSpecies), a genome-scale metabolic model of Saccharomyces cerevisiae S288C. It holds 21256 reactions and 874 genes.

20978. r_YER006W_peptide_translation
   2086 H2O + 1043 ATP + 1043 GTP + 48 Ala-tRNA(Ala) + 29 Arg-tRNA(Arg) + 24 Asn-tRNA(Asn) + 37 Asp-tRNA(Asp) + 2 Cys-tRNA(Cys) + 16 Gln-tRNA(Gln) + 40 Glu-tRNA(Glu) + 27 Gly-tRNA(Gly) + 6 His-tRNA(His) + 31 Ile-tRNA(Ile) + 49 Leu-tRNA(Leu) + 55 Lys-tRNA(Lys) + 10 Met-tRNA(Met) + 11 Phe-tRNA(Phe) + 22 Pro-tRNA(Pro) + 46 Ser-tRNA(Ser) + 22 Thr-tRNA(Thr) + 5 Trp-tRNA(Trp) + 11 Tyr-tRNA(Tyr) + 30 Val-tRNA(Val) -> 2086 H+ + 2086 phosphate + 1043 ADP + 1043 GDP + 48 tRNA(Ala) + 29 tRNA(Arg) + 24 tRNA(Asn) + 37 tRNA(Asp) + 2 tRNA(Cys) + 16 tRNA(Gln) + 40 tRNA(Glu) + 27 tRNA(Gly) + 6 tRNA(His) + 31 tRNA(Ile) + 49 tRNA(Leu) + 55 tRNA(Lys) + 10 tRNA(Met) + 11 tRNA(Phe) + 22 tRNA(Pro) + 46 tRNA(Ser) + 22 tRNA(Thr) + 5 tRNA(Trp) + 11 tRNA(Tyr) + 30 tRNA(Val) + YER006W_peptide  (cytoplasm)

20979. r_YER012W_peptide_translation
   798 H2O + 399 ATP + 399 GTP + 10 Ala-tRNA(Ala) + 11 Arg-tRNA(Arg) + 3 Asn-tRNA(Asn) + 17 Asp-tRNA(Asp) + Cys-tRNA(Cys) + 13 Gln-tRNA(Gln) + 11 Glu-tRNA(Glu) + 13 Gly-tRNA(Gly) + 4 His-tRNA(His) + 14 Ile-tRNA(Ile) + 19 Leu-tRNA(Leu) + 14 Lys-tRNA(Lys) + 6 Met-tRNA(Met) + 7 Phe-tRNA(Phe) + 7 Pro-tRNA(Pro) + 15 Ser-tRNA(Ser) + 8 Thr-tRNA(Thr) + 11 Tyr-tRNA(Tyr) + 15 Val-tRNA(Val) -> 798 H+ + 798 phosphate + 399 ADP + 399 GDP + 10 tRNA(Ala) + 11 tRNA(Arg) + 3 tRNA(Asn) + 17 tRNA(Asp) + tRNA(Cys) + 13 tRNA(Gln) + 11 tRNA(Glu) + 13 tRNA(Gly) + 4 tRNA(His) + 14 tRNA(Ile) + 19 tRNA(Leu) + 14 tRNA(Lys) + 6 tRNA(Met) + 7 tRNA(Phe) + 7 tRNA(Pro) + 15 tRNA(Ser) + 8 tRNA(Thr) + 11 tRNA(Tyr) + 15 tRNA(Val) + YER012W_peptide  (cytoplasm)

20980. r_YER021W_peptide_translation
   2098 H2O + 1049 ATP + 1049 GTP + 22 Ala-tRNA(Ala) + 19 Arg-tRNA(Arg) + 35 Asn-tRNA(Asn) + 39 Asp-tRNA(Asp) + 7 Cys-tRNA(Cys) + 20 Gln-tRNA(Gln) + 36 Glu-tRNA(Glu) + 12 Gly-tRNA(Gly) + 13 His-tRNA(His) + 36 Ile-tRNA(Ile) + 71 Leu-tRNA(Leu) + 40 Lys-tRNA(Lys) + 14 Met-tRNA(Met) + 21 Phe-tRNA(Phe) + 11 Pro-tRNA(Pro) + 51 Ser-tRNA(Ser) + 27 Thr-tRNA(Thr) + 3 Trp-tRNA(Trp) + 23 Tyr-tRNA(Tyr) + 24 Val-tRNA(Val) -> 2098 H+ + 2098 phosphate + 1049 ADP + 1049 GDP + 22 tRNA(Ala) + 19 tRNA(Arg) + 35 tRNA(Asn) + 39 tRNA(Asp) + 7 tRNA(Cys) + 20 tRNA(Gln) + 36 tRNA(Glu) + 12 tRNA(Gly) + 13 tRNA(His) + 36 tRNA(Ile) + 71 tRNA(Leu) + 40 tRNA(Lys) + 14 tRNA(Met) + 21 tRNA(Phe) + 11 tRNA(Pro) + 51 tRNA(Ser) + 27 tRNA(Thr) + 3 tRNA(Trp) + 23 tRNA(Tyr) + 24 tRNA(Val) + YER021W_peptide  (cytoplasm)

20981. r_YER056C_A_peptide_translation
   490 H2O + 245 ATP + 245 GTP + 11 Ala-tRNA(Ala) + 13 Arg-tRNA(Arg) + 4 Asn-tRNA(Asn) + Asp-tRNA(Asp) + 4 Cys-tRNA(Cys) + 6 Gln-tRNA(Gln) + 6 Glu-tRNA(Glu) + 7 Gly-tRNA(Gly) + 2 His-tRNA(His) + 7 Ile-tRNA(Ile) + 5 Leu-tRNA(Leu) + 19 Lys-tRNA(Lys) + 2 Met-tRNA(Met) + 2 Phe-tRNA(Phe) + 4 Pro-tRNA(Pro) + 7 Ser-tRNA(Ser) + 9 Thr-tRNA(Thr) + 3 Tyr-tRNA(Tyr) + 10 Val-tRNA(Val) -> 490 H+ + 490 phosphate + 245 ADP + 245 GDP + 11 tRNA(Ala) + 13 tRNA(Arg) + 4 tRNA(Asn) + tRNA(Asp) + 4 tRNA(Cys) + 6 tRNA(Gln) + 6 tRNA(Glu) + 7 tRNA(Gly) + 2 tRNA(His) + 7 tRNA(Ile) + 5 tRNA(Leu) + 19 tRNA(Lys) + 2 tRNA(Met) + 2 tRNA(Phe) + 4 tRNA(Pro) + 7 tRNA(Ser) + 9 tRNA(Thr) + 3 tRNA(Tyr) + 10 tRNA(Val) + YER056C_A_peptide  (cytoplasm)

20982. r_YER074W_peptide_translation
   546 H2O + 273 ATP + 273 GTP + 13 Ala-tRNA(Ala) + 14 Arg-tRNA(Arg) + 6 Asn-tRNA(Asn) + 6 Asp-tRNA(Asp) + 5 Gln-tRNA(Gln) + 8 Glu-tRNA(Glu) + 9 Gly-tRNA(Gly) + His-tRNA(His) + 3 Ile-tRNA(Ile) + 9 Leu-tRNA(Leu) + 19 Lys-tRNA(Lys) + 2 Met-tRNA(Met) + 7 Phe-tRNA(Phe) + 3 Pro-tRNA(Pro) + 7 Ser-tRNA(Ser) + 5 Thr-tRNA(Thr) + 4 Tyr-tRNA(Tyr) + 15 Val-tRNA(Val) -> 546 H+ + 546 phosphate + 273 ADP + 273 GDP + 13 tRNA(Ala) + 14 tRNA(Arg) + 6 tRNA(Asn) + 6 tRNA(Asp) + 5 tRNA(Gln) + 8 tRNA(Glu) + 9 tRNA(Gly) + tRNA(His) + 3 tRNA(Ile) + 9 tRNA(Leu) + 19 tRNA(Lys) + 2 tRNA(Met) + 7 tRNA(Phe) + 3 tRNA(Pro) + 7 tRNA(Ser) + 5 tRNA(Thr) + 4 tRNA(Tyr) + 15 tRNA(Val) + YER074W_peptide  (cytoplasm)

20983. r_YER082C_peptide_translation
   2222 H2O + 1111 ATP + 1111 GTP + 36 Ala-tRNA(Ala) + 28 Arg-tRNA(Arg) + 36 Asn-tRNA(Asn) + 29 Asp-tRNA(Asp) + 2 Cys-tRNA(Cys) + 24 Gln-tRNA(Gln) + 33 Glu-tRNA(Glu) + 38 Gly-tRNA(Gly) + 22 His-tRNA(His) + 23 Ile-tRNA(Ile) + 56 Leu-tRNA(Leu) + 52 Lys-tRNA(Lys) + 12 Met-tRNA(Met) + 15 Phe-tRNA(Phe) + 23 Pro-tRNA(Pro) + 39 Ser-tRNA(Ser) + 37 Thr-tRNA(Thr) + 6 Trp-tRNA(Trp) + 17 Tyr-tRNA(Tyr) + 27 Val-tRNA(Val) -> 2222 H+ + 2222 phosphate + 1111 ADP + 1111 GDP + 36 tRNA(Ala) + 28 tRNA(Arg) + 36 tRNA(Asn) + 29 tRNA(Asp) + 2 tRNA(Cys) + 24 tRNA(Gln) + 33 tRNA(Glu) + 38 tRNA(Gly) + 22 tRNA(His) + 23 tRNA(Ile) + 56 tRNA(Leu) + 52 tRNA(Lys) + 12 tRNA(Met) + 15 tRNA(Phe) + 23 tRNA(Pro) + 39 tRNA(Ser) + 37 tRNA(Thr) + 6 tRNA(Trp) + 17 tRNA(Tyr) + 27 tRNA(Val) + YER082C_peptide  (cytoplasm)

20984. r_YER094C_peptide_translation
   826 H2O + 413 ATP + 413 GTP + 14 Ala-tRNA(Ala) + 8 Arg-tRNA(Arg) + 7 Asn-tRNA(Asn) + 13 Asp-tRNA(Asp) + 4 Cys-tRNA(Cys) + 5 Gln-tRNA(Gln) + 14 Glu-tRNA(Glu) + 18 Gly-tRNA(Gly) + 2 His-tRNA(His) + 14 Ile-tRNA(Ile) + 19 Leu-tRNA(Leu) + 13 Lys-tRNA(Lys) + 6 Met-tRNA(Met) + 12 Phe-tRNA(Phe) + 7 Pro-tRNA(Pro) + 16 Ser-tRNA(Ser) + 10 Thr-tRNA(Thr) + Trp-tRNA(Trp) + 8 Tyr-tRNA(Tyr) + 15 Val-tRNA(Val) -> 826 H+ + 826 phosphate + 413 ADP + 413 GDP + 14 tRNA(Ala) + 8 tRNA(Arg) + 7 tRNA(Asn) + 13 tRNA(Asp) + 4 tRNA(Cys) + 5 tRNA(Gln) + 14 tRNA(Glu) + 18 tRNA(Gly) + 2 tRNA(His) + 14 tRNA(Ile) + 19 tRNA(Leu) + 13 tRNA(Lys) + 6 tRNA(Met) + 12 tRNA(Phe) + 7 tRNA(Pro) + 16 tRNA(Ser) + 10 tRNA(Thr) + tRNA(Trp) + 8 tRNA(Tyr) + 15 tRNA(Val) + YER094C_peptide  (cytoplasm)

20985. r_YER102W_peptide_translation
   806 H2O + 403 ATP + 403 GTP + 23 Ala-tRNA(Ala) + 22 Arg-tRNA(Arg) + 8 Asn-tRNA(Asn) + 3 Asp-tRNA(Asp) + 2 Cys-tRNA(Cys) + 7 Gln-tRNA(Gln) + 14 Glu-tRNA(Glu) + 16 Gly-tRNA(Gly) + 4 His-tRNA(His) + 11 Ile-tRNA(Ile) + 10 Leu-tRNA(Leu) + 22 Lys-tRNA(Lys) + 2 Met-tRNA(Met) + 7 Phe-tRNA(Phe) + 4 Pro-tRNA(Pro) + 17 Ser-tRNA(Ser) + 12 Thr-tRNA(Thr) + 3 Trp-tRNA(Trp) + 6 Tyr-tRNA(Tyr) + 8 Val-tRNA(Val) -> 806 H+ + 806 phosphate + 403 ADP + 403 GDP + 23 tRNA(Ala) + 22 tRNA(Arg) + 8 tRNA(Asn) + 3 tRNA(Asp) + 2 tRNA(Cys) + 7 tRNA(Gln) + 14 tRNA(Glu) + 16 tRNA(Gly) + 4 tRNA(His) + 11 tRNA(Ile) + 10 tRNA(Leu) + 22 tRNA(Lys) + 2 tRNA(Met) + 7 tRNA(Phe) + 4 tRNA(Pro) + 17 tRNA(Ser) + 12 tRNA(Thr) + 3 tRNA(Trp) + 6 tRNA(Tyr) + 8 tRNA(Val) + YER102W_peptide  (cytoplasm)

20986. r_YER117W_peptide_translation
   554 H2O + 277 ATP + 277 GTP + 15 Ala-tRNA(Ala) + 10 Arg-tRNA(Arg) + 8 Asn-tRNA(Asn) + 5 Asp-tRNA(Asp) + 2 Cys-tRNA(Cys) + 2 Gln-tRNA(Gln) + 4 Glu-tRNA(Glu) + 17 Gly-tRNA(Gly) + 7 Ile-tRNA(Ile) + 9 Leu-tRNA(Leu) + 11 Lys-tRNA(Lys) + 7 Met-tRNA(Met) + 3 Phe-tRNA(Phe) + 7 Pro-tRNA(Pro) + 10 Ser-tRNA(Ser) + 3 Thr-tRNA(Thr) + 2 Trp-tRNA(Trp) + 2 Tyr-tRNA(Tyr) + 14 Val-tRNA(Val) -> 554 H+ + 554 phosphate + 277 ADP + 277 GDP + 15 tRNA(Ala) + 10 tRNA(Arg) + 8 tRNA(Asn) + 5 tRNA(Asp) + 2 tRNA(Cys) + 2 tRNA(Gln) + 4 tRNA(Glu) + 17 tRNA(Gly) + 7 tRNA(Ile) + 9 tRNA(Leu) + 11 tRNA(Lys) + 7 tRNA(Met) + 3 tRNA(Phe) + 7 tRNA(Pro) + 10 tRNA(Ser) + 3 tRNA(Thr) + 2 tRNA(Trp) + 2 tRNA(Tyr) + 14 tRNA(Val) + YER117W_peptide  (cytoplasm)

20987. r_YER126C_peptide_translation
   1050 H2O + 525 ATP + 525 GTP + 15 Ala-tRNA(Ala) + 20 Arg-tRNA(Arg) + 8 Asn-tRNA(Asn) + 9 Asp-tRNA(Asp) + Cys-tRNA(Cys) + 11 Gln-tRNA(Gln) + 19 Glu-tRNA(Glu) + 17 Gly-tRNA(Gly) + 7 His-tRNA(His) + 14 Ile-tRNA(Ile) + 17 Leu-tRNA(Leu) + 37 Lys-tRNA(Lys) + 8 Met-tRNA(Met) + 6 Phe-tRNA(Phe) + 12 Pro-tRNA(Pro) + 17 Ser-tRNA(Ser) + 15 Thr-tRNA(Thr) + 3 Trp-tRNA(Trp) + 5 Tyr-tRNA(Tyr) + 21 Val-tRNA(Val) -> 1050 H+ + 1050 phosphate + 525 ADP + 525 GDP + 15 tRNA(Ala) + 20 tRNA(Arg) + 8 tRNA(Asn) + 9 tRNA(Asp) + tRNA(Cys) + 11 tRNA(Gln) + 19 tRNA(Glu) + 17 tRNA(Gly) + 7 tRNA(His) + 14 tRNA(Ile) + 17 tRNA(Leu) + 37 tRNA(Lys) + 8 tRNA(Met) + 6 tRNA(Phe) + 12 tRNA(Pro) + 17 tRNA(Ser) + 15 tRNA(Thr) + 3 tRNA(Trp) + 5 tRNA(Tyr) + 21 tRNA(Val) + YER126C_peptide  (cytoplasm)

20988. r_YER127W_peptide_translation
   1434 H2O + 717 ATP + 717 GTP + 24 Ala-tRNA(Ala) + 31 Arg-tRNA(Arg) + 22 Asn-tRNA(Asn) + 27 Asp-tRNA(Asp) + Cys-tRNA(Cys) + 11 Gln-tRNA(Gln) + 38 Glu-tRNA(Glu) + 18 Gly-tRNA(Gly) + 7 His-tRNA(His) + 17 Ile-tRNA(Ile) + 28 Leu-tRNA(Leu) + 32 Lys-tRNA(Lys) + 9 Met-tRNA(Met) + 7 Phe-tRNA(Phe) + 10 Pro-tRNA(Pro) + 35 Ser-tRNA(Ser) + 17 Thr-tRNA(Thr) + 2 Trp-tRNA(Trp) + 10 Tyr-tRNA(Tyr) + 12 Val-tRNA(Val) -> 1434 H+ + 1434 phosphate + 717 ADP + 717 GDP + 24 tRNA(Ala) + 31 tRNA(Arg) + 22 tRNA(Asn) + 27 tRNA(Asp) + tRNA(Cys) + 11 tRNA(Gln) + 38 tRNA(Glu) + 18 tRNA(Gly) + 7 tRNA(His) + 17 tRNA(Ile) + 28 tRNA(Leu) + 32 tRNA(Lys) + 9 tRNA(Met) + 7 tRNA(Phe) + 10 tRNA(Pro) + 35 tRNA(Ser) + 17 tRNA(Thr) + 2 tRNA(Trp) + 10 tRNA(Tyr) + 12 tRNA(Val) + YER127W_peptide  (cytoplasm)

20989. r_YER131W_peptide_translation
   482 H2O + 241 ATP + 241 GTP + 16 Ala-tRNA(Ala) + 16 Arg-tRNA(Arg) + 8 Asn-tRNA(Asn) + 4 Asp-tRNA(Asp) + 4 Cys-tRNA(Cys) + Gln-tRNA(Gln) + 4 Glu-tRNA(Glu) + 3 Gly-tRNA(Gly) + 3 His-tRNA(His) + 6 Ile-tRNA(Ile) + 4 Leu-tRNA(Leu) + 15 Lys-tRNA(Lys) + 3 Met-tRNA(Met) + Phe-tRNA(Phe) + 9 Pro-tRNA(Pro) + 8 Ser-tRNA(Ser) + Thr-tRNA(Thr) + 4 Tyr-tRNA(Tyr) + 10 Val-tRNA(Val) -> 482 H+ + 482 phosphate + 241 ADP + 241 GDP + 16 tRNA(Ala) + 16 tRNA(Arg) + 8 tRNA(Asn) + 4 tRNA(Asp) + 4 tRNA(Cys) + tRNA(Gln) + 4 tRNA(Glu) + 3 tRNA(Gly) + 3 tRNA(His) + 6 tRNA(Ile) + 4 tRNA(Leu) + 15 tRNA(Lys) + 3 tRNA(Met) + tRNA(Phe) + 9 tRNA(Pro) + 8 tRNA(Ser) + tRNA(Thr) + 4 tRNA(Tyr) + 10 tRNA(Val) + YER131W_peptide  (cytoplasm)

20990. r_YER143W_peptide_translation
   1718 H2O + 859 ATP + 859 GTP + 31 Ala-tRNA(Ala) + 22 Arg-tRNA(Arg) + 19 Asn-tRNA(Asn) + 30 Asp-tRNA(Asp) + 3 Cys-tRNA(Cys) + 24 Gln-tRNA(Gln) + 25 Glu-tRNA(Glu) + 27 Gly-tRNA(Gly) + 3 His-tRNA(His) + 32 Ile-tRNA(Ile) + 51 Leu-tRNA(Leu) + 21 Lys-tRNA(Lys) + 14 Met-tRNA(Met) + 15 Phe-tRNA(Phe) + 26 Pro-tRNA(Pro) + 21 Ser-tRNA(Ser) + 39 Thr-tRNA(Thr) + 10 Tyr-tRNA(Tyr) + 16 Val-tRNA(Val) -> 1718 H+ + 1718 phosphate + 859 ADP + 859 GDP + 31 tRNA(Ala) + 22 tRNA(Arg) + 19 tRNA(Asn) + 30 tRNA(Asp) + 3 tRNA(Cys) + 24 tRNA(Gln) + 25 tRNA(Glu) + 27 tRNA(Gly) + 3 tRNA(His) + 32 tRNA(Ile) + 51 tRNA(Leu) + 21 tRNA(Lys) + 14 tRNA(Met) + 15 tRNA(Phe) + 26 tRNA(Pro) + 21 tRNA(Ser) + 39 tRNA(Thr) + 10 tRNA(Tyr) + 16 tRNA(Val) + YER143W_peptide  (cytoplasm)

20991. r_YFL002C_peptide_translation
   2430 H2O + 1215 ATP + 1215 GTP + 31 Ala-tRNA(Ala) + 35 Arg-tRNA(Arg) + 31 Asn-tRNA(Asn) + 36 Asp-tRNA(Asp) + 6 Cys-tRNA(Cys) + 17 Gln-tRNA(Gln) + 45 Glu-tRNA(Glu) + 26 Gly-tRNA(Gly) + 6 His-tRNA(His) + 36 Ile-tRNA(Ile) + 64 Leu-tRNA(Leu) + 59 Lys-tRNA(Lys) + 16 Met-tRNA(Met) + 31 Phe-tRNA(Phe) + 24 Pro-tRNA(Pro) + 41 Ser-tRNA(Ser) + 37 Thr-tRNA(Thr) + 6 Trp-tRNA(Trp) + 16 Tyr-tRNA(Tyr) + 44 Val-tRNA(Val) -> 2430 H+ + 2430 phosphate + 1215 ADP + 1215 GDP + 31 tRNA(Ala) + 35 tRNA(Arg) + 31 tRNA(Asn) + 36 tRNA(Asp) + 6 tRNA(Cys) + 17 tRNA(Gln) + 45 tRNA(Glu) + 26 tRNA(Gly) + 6 tRNA(His) + 36 tRNA(Ile) + 64 tRNA(Leu) + 59 tRNA(Lys) + 16 tRNA(Met) + 31 tRNA(Phe) + 24 tRNA(Pro) + 41 tRNA(Ser) + 37 tRNA(Thr) + 6 tRNA(Trp) + 16 tRNA(Tyr) + 44 tRNA(Val) + YFL002C_peptide  (cytoplasm)

20992. r_YFL007W_peptide_translation
   8578 H2O + 4289 ATP + 4289 GTP + 105 Ala-tRNA(Ala) + 92 Arg-tRNA(Arg) + 116 Asn-tRNA(Asn) + 157 Asp-tRNA(Asp) + 28 Cys-tRNA(Cys) + 76 Gln-tRNA(Gln) + 128 Glu-tRNA(Glu) + 75 Gly-tRNA(Gly) + 57 His-tRNA(His) + 151 Ile-tRNA(Ile) + 250 Leu-tRNA(Leu) + 139 Lys-tRNA(Lys) + 48 Met-tRNA(Met) + 115 Phe-tRNA(Phe) + 78 Pro-tRNA(Pro) + 175 Ser-tRNA(Ser) + 109 Thr-tRNA(Thr) + 20 Trp-tRNA(Trp) + 85 Tyr-tRNA(Tyr) + 140 Val-tRNA(Val) -> 8578 H+ + 8578 phosphate + 4289 ADP + 4289 GDP + 105 tRNA(Ala) + 92 tRNA(Arg) + 116 tRNA(Asn) + 157 tRNA(Asp) + 28 tRNA(Cys) + 76 tRNA(Gln) + 128 tRNA(Glu) + 75 tRNA(Gly) + 57 tRNA(His) + 151 tRNA(Ile) + 250 tRNA(Leu) + 139 tRNA(Lys) + 48 tRNA(Met) + 115 tRNA(Phe) + 78 tRNA(Pro) + 175 tRNA(Ser) + 109 tRNA(Thr) + 20 tRNA(Trp) + 85 tRNA(Tyr) + 140 tRNA(Val) + YFL007W_peptide  (cytoplasm)

20993. r_YFL034C_A_peptide_translation
   494 H2O + 247 ATP + 247 GTP + 6 Ala-tRNA(Ala) + 4 Arg-tRNA(Arg) + 6 Asn-tRNA(Asn) + 10 Asp-tRNA(Asp) + 5 Gln-tRNA(Gln) + 8 Glu-tRNA(Glu) + 6 Gly-tRNA(Gly) + His-tRNA(His) + 7 Ile-tRNA(Ile) + 8 Leu-tRNA(Leu) + 13 Lys-tRNA(Lys) + 2 Met-tRNA(Met) + 4 Phe-tRNA(Phe) + 4 Pro-tRNA(Pro) + 10 Ser-tRNA(Ser) + 8 Thr-tRNA(Thr) + Trp-tRNA(Trp) + 7 Tyr-tRNA(Tyr) + 13 Val-tRNA(Val) -> 494 H+ + 494 phosphate + 247 ADP + 247 GDP + 6 tRNA(Ala) + 4 tRNA(Arg) + 6 tRNA(Asn) + 10 tRNA(Asp) + 5 tRNA(Gln) + 8 tRNA(Glu) + 6 tRNA(Gly) + tRNA(His) + 7 tRNA(Ile) + 8 tRNA(Leu) + 13 tRNA(Lys) + 2 tRNA(Met) + 4 tRNA(Phe) + 4 tRNA(Pro) + 10 tRNA(Ser) + 8 tRNA(Thr) + tRNA(Trp) + 7 tRNA(Tyr) + 13 tRNA(Val) + YFL034C_A_peptide  (cytoplasm)

20994. r_YFR001W_peptide_translation
   822 H2O + 411 ATP + 411 GTP + 16 Ala-tRNA(Ala) + 20 Arg-tRNA(Arg) + 8 Asn-tRNA(Asn) + 11 Asp-tRNA(Asp) + 8 Gln-tRNA(Gln) + 19 Glu-tRNA(Glu) + 7 Gly-tRNA(Gly) + His-tRNA(His) + 11 Ile-tRNA(Ile) + 16 Leu-tRNA(Leu) + 41 Lys-tRNA(Lys) + 3 Met-tRNA(Met) + 3 Phe-tRNA(Phe) + 7 Pro-tRNA(Pro) + 13 Ser-tRNA(Ser) + 9 Thr-tRNA(Thr) + 3 Tyr-tRNA(Tyr) + 9 Val-tRNA(Val) -> 822 H+ + 822 phosphate + 411 ADP + 411 GDP + 16 tRNA(Ala) + 20 tRNA(Arg) + 8 tRNA(Asn) + 11 tRNA(Asp) + 8 tRNA(Gln) + 19 tRNA(Glu) + 7 tRNA(Gly) + tRNA(His) + 11 tRNA(Ile) + 16 tRNA(Leu) + 41 tRNA(Lys) + 3 tRNA(Met) + 3 tRNA(Phe) + 7 tRNA(Pro) + 13 tRNA(Ser) + 9 tRNA(Thr) + 3 tRNA(Tyr) + 9 tRNA(Val) + YFR001W_peptide  (cytoplasm)

20995. r_YFR004W_peptide_translation
   1230 H2O + 615 ATP + 615 GTP + 19 Ala-tRNA(Ala) + 12 Arg-tRNA(Arg) + 16 Asn-tRNA(Asn) + 18 Asp-tRNA(Asp) + Cys-tRNA(Cys) + 14 Gln-tRNA(Gln) + 24 Glu-tRNA(Glu) + 19 Gly-tRNA(Gly) + 8 His-tRNA(His) + 13 Ile-tRNA(Ile) + 27 Leu-tRNA(Leu) + 24 Lys-tRNA(Lys) + 17 Met-tRNA(Met) + 6 Phe-tRNA(Phe) + 6 Pro-tRNA(Pro) + 21 Ser-tRNA(Ser) + 19 Thr-tRNA(Thr) + 3 Trp-tRNA(Trp) + 10 Tyr-tRNA(Tyr) + 30 Val-tRNA(Val) -> 1230 H+ + 1230 phosphate + 615 ADP + 615 GDP + 19 tRNA(Ala) + 12 tRNA(Arg) + 16 tRNA(Asn) + 18 tRNA(Asp) + tRNA(Cys) + 14 tRNA(Gln) + 24 tRNA(Glu) + 19 tRNA(Gly) + 8 tRNA(His) + 13 tRNA(Ile) + 27 tRNA(Leu) + 24 tRNA(Lys) + 17 tRNA(Met) + 6 tRNA(Phe) + 6 tRNA(Pro) + 21 tRNA(Ser) + 19 tRNA(Thr) + 3 tRNA(Trp) + 10 tRNA(Tyr) + 30 tRNA(Val) + YFR004W_peptide  (cytoplasm)

20996. r_YFR010W_peptide_translation
   2002 H2O + 1001 ATP + 1001 GTP + 23 Ala-tRNA(Ala) + 21 Arg-tRNA(Arg) + 31 Asn-tRNA(Asn) + 26 Asp-tRNA(Asp) + 5 Cys-tRNA(Cys) + 26 Gln-tRNA(Gln) + 46 Glu-tRNA(Glu) + 27 Gly-tRNA(Gly) + 7 His-tRNA(His) + 27 Ile-tRNA(Ile) + 42 Leu-tRNA(Leu) + 50 Lys-tRNA(Lys) + 12 Met-tRNA(Met) + 26 Phe-tRNA(Phe) + 19 Pro-tRNA(Pro) + 39 Ser-tRNA(Ser) + 24 Thr-tRNA(Thr) + 3 Trp-tRNA(Trp) + 17 Tyr-tRNA(Tyr) + 29 Val-tRNA(Val) -> 2002 H+ + 2002 phosphate + 1001 ADP + 1001 GDP + 23 tRNA(Ala) + 21 tRNA(Arg) + 31 tRNA(Asn) + 26 tRNA(Asp) + 5 tRNA(Cys) + 26 tRNA(Gln) + 46 tRNA(Glu) + 27 tRNA(Gly) + 7 tRNA(His) + 27 tRNA(Ile) + 42 tRNA(Leu) + 50 tRNA(Lys) + 12 tRNA(Met) + 26 tRNA(Phe) + 19 tRNA(Pro) + 39 tRNA(Ser) + 24 tRNA(Thr) + 3 tRNA(Trp) + 17 tRNA(Tyr) + 29 tRNA(Val) + YFR010W_peptide  (cytoplasm)

20997. r_YFR031C_A_peptide_translation
   1022 H2O + 511 ATP + 511 GTP + 23 Ala-tRNA(Ala) + 26 Arg-tRNA(Arg) + 11 Asn-tRNA(Asn) + 9 Asp-tRNA(Asp) + 8 Gln-tRNA(Gln) + 8 Glu-tRNA(Glu) + 35 Gly-tRNA(Gly) + 10 His-tRNA(His) + 18 Ile-tRNA(Ile) + 16 Leu-tRNA(Leu) + 19 Lys-tRNA(Lys) + 3 Met-tRNA(Met) + 5 Phe-tRNA(Phe) + 11 Pro-tRNA(Pro) + 15 Ser-tRNA(Ser) + 10 Thr-tRNA(Thr) + Trp-tRNA(Trp) + 7 Tyr-tRNA(Tyr) + 20 Val-tRNA(Val) -> 1022 H+ + 1022 phosphate + 511 ADP + 511 GDP + 23 tRNA(Ala) + 26 tRNA(Arg) + 11 tRNA(Asn) + 9 tRNA(Asp) + 8 tRNA(Gln) + 8 tRNA(Glu) + 35 tRNA(Gly) + 10 tRNA(His) + 18 tRNA(Ile) + 16 tRNA(Leu) + 19 tRNA(Lys) + 3 tRNA(Met) + 5 tRNA(Phe) + 11 tRNA(Pro) + 15 tRNA(Ser) + 10 tRNA(Thr) + tRNA(Trp) + 7 tRNA(Tyr) + 20 tRNA(Val) + YFR031C_A_peptide  (cytoplasm)

20998. r_YFR032C_A_peptide_translation
   242 H2O + 121 ATP + 121 GTP + 9 Ala-tRNA(Ala) + 4 Arg-tRNA(Arg) + 4 Asn-tRNA(Asn) + Asp-tRNA(Asp) + Gln-tRNA(Gln) + 3 Gly-tRNA(Gly) + 6 His-tRNA(His) + Ile-tRNA(Ile) + 3 Leu-tRNA(Leu) + 13 Lys-tRNA(Lys) + 2 Met-tRNA(Met) + Phe-tRNA(Phe) + 3 Pro-tRNA(Pro) + 2 Ser-tRNA(Ser) + 4 Thr-tRNA(Thr) + 2 Tyr-tRNA(Tyr) + Val-tRNA(Val) -> 242 H+ + 242 phosphate + 121 ADP + 121 GDP + 9 tRNA(Ala) + 4 tRNA(Arg) + 4 tRNA(Asn) + tRNA(Asp) + tRNA(Gln) + 3 tRNA(Gly) + 6 tRNA(His) + tRNA(Ile) + 3 tRNA(Leu) + 13 tRNA(Lys) + 2 tRNA(Met) + tRNA(Phe) + 3 tRNA(Pro) + 2 tRNA(Ser) + 4 tRNA(Thr) + 2 tRNA(Tyr) + tRNA(Val) + YFR032C_A_peptide  (cytoplasm)

20999. r_YFR050C_peptide_translation
   1070 H2O + 535 ATP + 535 GTP + 23 Ala-tRNA(Ala) + 13 Arg-tRNA(Arg) + 20 Asn-tRNA(Asn) + 17 Asp-tRNA(Asp) + 10 Gln-tRNA(Gln) + 11 Glu-tRNA(Glu) + 19 Gly-tRNA(Gly) + 3 His-tRNA(His) + 18 Ile-tRNA(Ile) + 21 Leu-tRNA(Leu) + 12 Lys-tRNA(Lys) + 10 Met-tRNA(Met) + 8 Phe-tRNA(Phe) + 11 Pro-tRNA(Pro) + 18 Ser-tRNA(Ser) + 16 Thr-tRNA(Thr) + 3 Trp-tRNA(Trp) + 13 Tyr-tRNA(Tyr) + 21 Val-tRNA(Val) -> 1070 H+ + 1070 phosphate + 535 ADP + 535 GDP + 23 tRNA(Ala) + 13 tRNA(Arg) + 20 tRNA(Asn) + 17 tRNA(Asp) + 10 tRNA(Gln) + 11 tRNA(Glu) + 19 tRNA(Gly) + 3 tRNA(His) + 18 tRNA(Ile) + 21 tRNA(Leu) + 12 tRNA(Lys) + 10 tRNA(Met) + 8 tRNA(Phe) + 11 tRNA(Pro) + 18 tRNA(Ser) + 16 tRNA(Thr) + 3 tRNA(Trp) + 13 tRNA(Tyr) + 21 tRNA(Val) + YFR050C_peptide  (cytoplasm)

21000. r_YFR052W_peptide_translation
   1102 H2O + 551 ATP + 551 GTP + 14 Ala-tRNA(Ala) + 4 Arg-tRNA(Arg) + 25 Asn-tRNA(Asn) + 19 Asp-tRNA(Asp) + Cys-tRNA(Cys) + 10 Gln-tRNA(Gln) + 24 Glu-tRNA(Glu) + 4 Gly-tRNA(Gly) + 4 His-tRNA(His) + 24 Ile-tRNA(Ile) + 37 Leu-tRNA(Leu) + 25 Lys-tRNA(Lys) + 7 Met-tRNA(Met) + 14 Phe-tRNA(Phe) + 8 Pro-tRNA(Pro) + 26 Ser-tRNA(Ser) + 9 Thr-tRNA(Thr) + 3 Trp-tRNA(Trp) + 13 Tyr-tRNA(Tyr) + 4 Val-tRNA(Val) -> 1102 H+ + 1102 phosphate + 551 ADP + 551 GDP + 14 tRNA(Ala) + 4 tRNA(Arg) + 25 tRNA(Asn) + 19 tRNA(Asp) + tRNA(Cys) + 10 tRNA(Gln) + 24 tRNA(Glu) + 4 tRNA(Gly) + 4 tRNA(His) + 24 tRNA(Ile) + 37 tRNA(Leu) + 25 tRNA(Lys) + 7 tRNA(Met) + 14 tRNA(Phe) + 8 tRNA(Pro) + 26 tRNA(Ser) + 9 tRNA(Thr) + 3 tRNA(Trp) + 13 tRNA(Tyr) + 4 tRNA(Val) + YFR052W_peptide  (cytoplasm)

21001. r_YGL011C_peptide_translation
   1014 H2O + 507 ATP + 507 GTP + 28 Ala-tRNA(Ala) + 11 Arg-tRNA(Arg) + 11 Asn-tRNA(Asn) + 14 Asp-tRNA(Asp) + 3 Cys-tRNA(Cys) + 8 Gln-tRNA(Gln) + 18 Glu-tRNA(Glu) + 14 Gly-tRNA(Gly) + 4 His-tRNA(His) + 18 Ile-tRNA(Ile) + 15 Leu-tRNA(Leu) + 18 Lys-tRNA(Lys) + 7 Met-tRNA(Met) + 10 Phe-tRNA(Phe) + 10 Pro-tRNA(Pro) + 14 Ser-tRNA(Ser) + 18 Thr-tRNA(Thr) + Trp-tRNA(Trp) + 13 Tyr-tRNA(Tyr) + 18 Val-tRNA(Val) -> 1014 H+ + 1014 phosphate + 507 ADP + 507 GDP + 28 tRNA(Ala) + 11 tRNA(Arg) + 11 tRNA(Asn) + 14 tRNA(Asp) + 3 tRNA(Cys) + 8 tRNA(Gln) + 18 tRNA(Glu) + 14 tRNA(Gly) + 4 tRNA(His) + 18 tRNA(Ile) + 15 tRNA(Leu) + 18 tRNA(Lys) + 7 tRNA(Met) + 10 tRNA(Phe) + 10 tRNA(Pro) + 14 tRNA(Ser) + 18 tRNA(Thr) + tRNA(Trp) + 13 tRNA(Tyr) + 18 tRNA(Val) + YGL011C_peptide  (cytoplasm)

21002. r_YGL019W_peptide_translation
   1118 H2O + 559 ATP + 559 GTP + 12 Ala-tRNA(Ala) + 13 Arg-tRNA(Arg) + 6 Asn-tRNA(Asn) + 22 Asp-tRNA(Asp) + 9 Cys-tRNA(Cys) + 11 Gln-tRNA(Gln) + 36 Glu-tRNA(Glu) + 16 Gly-tRNA(Gly) + 8 His-tRNA(His) + 8 Ile-tRNA(Ile) + 21 Leu-tRNA(Leu) + 15 Lys-tRNA(Lys) + 8 Met-tRNA(Met) + 18 Phe-tRNA(Phe) + 13 Pro-tRNA(Pro) + 22 Ser-tRNA(Ser) + 10 Thr-tRNA(Thr) + 4 Trp-tRNA(Trp) + 12 Tyr-tRNA(Tyr) + 15 Val-tRNA(Val) -> 1118 H+ + 1118 phosphate + 559 ADP + 559 GDP + 12 tRNA(Ala) + 13 tRNA(Arg) + 6 tRNA(Asn) + 22 tRNA(Asp) + 9 tRNA(Cys) + 11 tRNA(Gln) + 36 tRNA(Glu) + 16 tRNA(Gly) + 8 tRNA(His) + 8 tRNA(Ile) + 21 tRNA(Leu) + 15 tRNA(Lys) + 8 tRNA(Met) + 18 tRNA(Phe) + 13 tRNA(Pro) + 22 tRNA(Ser) + 10 tRNA(Thr) + 4 tRNA(Trp) + 12 tRNA(Tyr) + 15 tRNA(Val) + YGL019W_peptide  (cytoplasm)

21003. r_YGL029W_peptide_translation
   486 H2O + 243 ATP + 243 GTP + 11 Ala-tRNA(Ala) + 15 Arg-tRNA(Arg) + 4 Asn-tRNA(Asn) + 2 Asp-tRNA(Asp) + 4 Gln-tRNA(Gln) + 18 Glu-tRNA(Glu) + 3 Gly-tRNA(Gly) + His-tRNA(His) + Ile-tRNA(Ile) + 9 Leu-tRNA(Leu) + 27 Lys-tRNA(Lys) + 5 Met-tRNA(Met) + Phe-tRNA(Phe) + 2 Pro-tRNA(Pro) + 4 Ser-tRNA(Ser) + 5 Thr-tRNA(Thr) + 2 Trp-tRNA(Trp) + Tyr-tRNA(Tyr) + 6 Val-tRNA(Val) -> 486 H+ + 486 phosphate + 243 ADP + 243 GDP + 11 tRNA(Ala) + 15 tRNA(Arg) + 4 tRNA(Asn) + 2 tRNA(Asp) + 4 tRNA(Gln) + 18 tRNA(Glu) + 3 tRNA(Gly) + tRNA(His) + tRNA(Ile) + 9 tRNA(Leu) + 27 tRNA(Lys) + 5 tRNA(Met) + tRNA(Phe) + 2 tRNA(Pro) + 4 tRNA(Ser) + 5 tRNA(Thr) + 2 tRNA(Trp) + tRNA(Tyr) + 6 tRNA(Val) + YGL029W_peptide  (cytoplasm)

21004. r_YGL030W_peptide_translation
   426 H2O + 213 ATP + 213 GTP + 8 Ala-tRNA(Ala) + 3 Arg-tRNA(Arg) + 4 Asn-tRNA(Asn) + 2 Asp-tRNA(Asp) + 4 Gln-tRNA(Gln) + 5 Glu-tRNA(Glu) + 9 Gly-tRNA(Gly) + 7 Ile-tRNA(Ile) + 13 Leu-tRNA(Leu) + 12 Lys-tRNA(Lys) + 3 Met-tRNA(Met) + 2 Phe-tRNA(Phe) + 2 Pro-tRNA(Pro) + 10 Ser-tRNA(Ser) + 7 Thr-tRNA(Thr) + 6 Tyr-tRNA(Tyr) + 9 Val-tRNA(Val) -> 426 H+ + 426 phosphate + 213 ADP + 213 GDP + 8 tRNA(Ala) + 3 tRNA(Arg) + 4 tRNA(Asn) + 2 tRNA(Asp) + 4 tRNA(Gln) + 5 tRNA(Glu) + 9 tRNA(Gly) + 7 tRNA(Ile) + 13 tRNA(Leu) + 12 tRNA(Lys) + 3 tRNA(Met) + 2 tRNA(Phe) + 2 tRNA(Pro) + 10 tRNA(Ser) + 7 tRNA(Thr) + 6 tRNA(Tyr) + 9 tRNA(Val) + YGL030W_peptide  (cytoplasm)

21005. r_YGL031C_peptide_translation
   626 H2O + 313 ATP + 313 GTP + 18 Ala-tRNA(Ala) + 16 Arg-tRNA(Arg) + 4 Asn-tRNA(Asn) + 3 Asp-tRNA(Asp) + 7 Gln-tRNA(Gln) + 10 Glu-tRNA(Glu) + 8 Gly-tRNA(Gly) + 2 His-tRNA(His) + 7 Ile-tRNA(Ile) + 7 Leu-tRNA(Leu) + 30 Lys-tRNA(Lys) + 2 Met-tRNA(Met) + 8 Phe-tRNA(Phe) + 4 Pro-tRNA(Pro) + 14 Ser-tRNA(Ser) + 7 Thr-tRNA(Thr) + Trp-tRNA(Trp) + Tyr-tRNA(Tyr) + 7 Val-tRNA(Val) -> 626 H+ + 626 phosphate + 313 ADP + 313 GDP + 18 tRNA(Ala) + 16 tRNA(Arg) + 4 tRNA(Asn) + 3 tRNA(Asp) + 7 tRNA(Gln) + 10 tRNA(Glu) + 8 tRNA(Gly) + 2 tRNA(His) + 7 tRNA(Ile) + 7 tRNA(Leu) + 30 tRNA(Lys) + 2 tRNA(Met) + 8 tRNA(Phe) + 4 tRNA(Pro) + 14 tRNA(Ser) + 7 tRNA(Thr) + tRNA(Trp) + tRNA(Tyr) + 7 tRNA(Val) + YGL031C_peptide  (cytoplasm)

21006. r_YGL048C_peptide_translation
   1626 H2O + 813 ATP + 813 GTP + 26 Ala-tRNA(Ala) + 27 Arg-tRNA(Arg) + 14 Asn-tRNA(Asn) + 20 Asp-tRNA(Asp) + 4 Cys-tRNA(Cys) + 13 Gln-tRNA(Gln) + 35 Glu-tRNA(Glu) + 27 Gly-tRNA(Gly) + 8 His-tRNA(His) + 31 Ile-tRNA(Ile) + 37 Leu-tRNA(Leu) + 36 Lys-tRNA(Lys) + 15 Met-tRNA(Met) + 10 Phe-tRNA(Phe) + 16 Pro-tRNA(Pro) + 24 Ser-tRNA(Ser) + 18 Thr-tRNA(Thr) + 8 Tyr-tRNA(Tyr) + 37 Val-tRNA(Val) -> 1626 H+ + 1626 phosphate + 813 ADP + 813 GDP + 26 tRNA(Ala) + 27 tRNA(Arg) + 14 tRNA(Asn) + 20 tRNA(Asp) + 4 tRNA(Cys) + 13 tRNA(Gln) + 35 tRNA(Glu) + 27 tRNA(Gly) + 8 tRNA(His) + 31 tRNA(Ile) + 37 tRNA(Leu) + 36 tRNA(Lys) + 15 tRNA(Met) + 10 tRNA(Phe) + 16 tRNA(Pro) + 24 tRNA(Ser) + 18 tRNA(Thr) + 8 tRNA(Tyr) + 37 tRNA(Val) + YGL048C_peptide  (cytoplasm)

21007. r_YGL076C_peptide_translation
   982 H2O + 491 ATP + 491 GTP + 24 Ala-tRNA(Ala) + 15 Arg-tRNA(Arg) + 14 Asn-tRNA(Asn) + 4 Asp-tRNA(Asp) + 12 Gln-tRNA(Gln) + 16 Glu-tRNA(Glu) + 15 Gly-tRNA(Gly) + 4 His-tRNA(His) + 21 Ile-tRNA(Ile) + 20 Leu-tRNA(Leu) + 29 Lys-tRNA(Lys) + 3 Met-tRNA(Met) + 10 Phe-tRNA(Phe) + 11 Pro-tRNA(Pro) + 12 Ser-tRNA(Ser) + 9 Thr-tRNA(Thr) + 2 Trp-tRNA(Trp) + 10 Tyr-tRNA(Tyr) + 14 Val-tRNA(Val) -> 982 H+ + 982 phosphate + 491 ADP + 491 GDP + 24 tRNA(Ala) + 15 tRNA(Arg) + 14 tRNA(Asn) + 4 tRNA(Asp) + 12 tRNA(Gln) + 16 tRNA(Glu) + 15 tRNA(Gly) + 4 tRNA(His) + 21 tRNA(Ile) + 20 tRNA(Leu) + 29 tRNA(Lys) + 3 tRNA(Met) + 10 tRNA(Phe) + 11 tRNA(Pro) + 12 tRNA(Ser) + 9 tRNA(Thr) + 2 tRNA(Trp) + 10 tRNA(Tyr) + 14 tRNA(Val) + YGL076C_peptide  (cytoplasm)

21008. r_YGL078C_peptide_translation
   2098 H2O + 1049 ATP + 1049 GTP + 33 Ala-tRNA(Ala) + 20 Arg-tRNA(Arg) + 20 Asn-tRNA(Asn) + 32 Asp-tRNA(Asp) + 3 Cys-tRNA(Cys) + 23 Gln-tRNA(Gln) + 44 Glu-tRNA(Glu) + 29 Gly-tRNA(Gly) + 11 His-tRNA(His) + 27 Ile-tRNA(Ile) + 49 Leu-tRNA(Leu) + 69 Lys-tRNA(Lys) + 7 Met-tRNA(Met) + 17 Phe-tRNA(Phe) + 22 Pro-tRNA(Pro) + 30 Ser-tRNA(Ser) + 31 Thr-tRNA(Thr) + 2 Trp-tRNA(Trp) + 13 Tyr-tRNA(Tyr) + 42 Val-tRNA(Val) -> 2098 H+ + 2098 phosphate + 1049 ADP + 1049 GDP + 33 tRNA(Ala) + 20 tRNA(Arg) + 20 tRNA(Asn) + 32 tRNA(Asp) + 3 tRNA(Cys) + 23 tRNA(Gln) + 44 tRNA(Glu) + 29 tRNA(Gly) + 11 tRNA(His) + 27 tRNA(Ile) + 49 tRNA(Leu) + 69 tRNA(Lys) + 7 tRNA(Met) + 17 tRNA(Phe) + 22 tRNA(Pro) + 30 tRNA(Ser) + 31 tRNA(Thr) + 2 tRNA(Trp) + 13 tRNA(Tyr) + 42 tRNA(Val) + YGL078C_peptide  (cytoplasm)

21009. r_YGL099W_peptide_translation
   2566 H2O + 1283 ATP + 1283 GTP + 50 Ala-tRNA(Ala) + 38 Arg-tRNA(Arg) + 39 Asn-tRNA(Asn) + 43 Asp-tRNA(Asp) + 4 Cys-tRNA(Cys) + 27 Gln-tRNA(Gln) + 49 Glu-tRNA(Glu) + 35 Gly-tRNA(Gly) + 11 His-tRNA(His) + 28 Ile-tRNA(Ile) + 61 Leu-tRNA(Leu) + 62 Lys-tRNA(Lys) + 11 Met-tRNA(Met) + 24 Phe-tRNA(Phe) + 33 Pro-tRNA(Pro) + 37 Ser-tRNA(Ser) + 26 Thr-tRNA(Thr) + 7 Trp-tRNA(Trp) + 21 Tyr-tRNA(Tyr) + 35 Val-tRNA(Val) -> 2566 H+ + 2566 phosphate + 1283 ADP + 1283 GDP + 50 tRNA(Ala) + 38 tRNA(Arg) + 39 tRNA(Asn) + 43 tRNA(Asp) + 4 tRNA(Cys) + 27 tRNA(Gln) + 49 tRNA(Glu) + 35 tRNA(Gly) + 11 tRNA(His) + 28 tRNA(Ile) + 61 tRNA(Leu) + 62 tRNA(Lys) + 11 tRNA(Met) + 24 tRNA(Phe) + 33 tRNA(Pro) + 37 tRNA(Ser) + 26 tRNA(Thr) + 7 tRNA(Trp) + 21 tRNA(Tyr) + 35 tRNA(Val) + YGL099W_peptide  (cytoplasm)

21010. r_YGL103W_peptide_translation
   602 H2O + 301 ATP + 301 GTP + 12 Ala-tRNA(Ala) + 12 Arg-tRNA(Arg) + 3 Asn-tRNA(Asn) + 5 Asp-tRNA(Asp) + 4 Gln-tRNA(Gln) + 5 Glu-tRNA(Glu) + 18 Gly-tRNA(Gly) + 10 His-tRNA(His) + 9 Ile-tRNA(Ile) + 9 Leu-tRNA(Leu) + 18 Lys-tRNA(Lys) + 5 Met-tRNA(Met) + 5 Phe-tRNA(Phe) + 8 Pro-tRNA(Pro) + 5 Ser-tRNA(Ser) + 5 Thr-tRNA(Thr) + 2 Trp-tRNA(Trp) + 5 Tyr-tRNA(Tyr) + 10 Val-tRNA(Val) -> 602 H+ + 602 phosphate + 301 ADP + 301 GDP + 12 tRNA(Ala) + 12 tRNA(Arg) + 3 tRNA(Asn) + 5 tRNA(Asp) + 4 tRNA(Gln) + 5 tRNA(Glu) + 18 tRNA(Gly) + 10 tRNA(His) + 9 tRNA(Ile) + 9 tRNA(Leu) + 18 tRNA(Lys) + 5 tRNA(Met) + 5 tRNA(Phe) + 8 tRNA(Pro) + 5 tRNA(Ser) + 5 tRNA(Thr) + 2 tRNA(Trp) + 5 tRNA(Tyr) + 10 tRNA(Val) + YGL103W_peptide  (cytoplasm)

21011. r_YGL111W_peptide_translation
   1858 H2O + 929 ATP + 929 GTP + 26 Ala-tRNA(Ala) + 16 Arg-tRNA(Arg) + 20 Asn-tRNA(Asn) + 34 Asp-tRNA(Asp) + 3 Cys-tRNA(Cys) + 13 Gln-tRNA(Gln) + 33 Glu-tRNA(Glu) + 27 Gly-tRNA(Gly) + 8 His-tRNA(His) + 26 Ile-tRNA(Ile) + 49 Leu-tRNA(Leu) + 52 Lys-tRNA(Lys) + 10 Met-tRNA(Met) + 19 Phe-tRNA(Phe) + 15 Pro-tRNA(Pro) + 41 Ser-tRNA(Ser) + 20 Thr-tRNA(Thr) + 5 Trp-tRNA(Trp) + 11 Tyr-tRNA(Tyr) + 36 Val-tRNA(Val) -> 1858 H+ + 1858 phosphate + 929 ADP + 929 GDP + 26 tRNA(Ala) + 16 tRNA(Arg) + 20 tRNA(Asn) + 34 tRNA(Asp) + 3 tRNA(Cys) + 13 tRNA(Gln) + 33 tRNA(Glu) + 27 tRNA(Gly) + 8 tRNA(His) + 26 tRNA(Ile) + 49 tRNA(Leu) + 52 tRNA(Lys) + 10 tRNA(Met) + 19 tRNA(Phe) + 15 tRNA(Pro) + 41 tRNA(Ser) + 20 tRNA(Thr) + 5 tRNA(Trp) + 11 tRNA(Tyr) + 36 tRNA(Val) + YGL111W_peptide  (cytoplasm)

21012. r_YGL120C_peptide_translation
   3074 H2O + 1537 ATP + 1537 GTP + 50 Ala-tRNA(Ala) + 48 Arg-tRNA(Arg) + 28 Asn-tRNA(Asn) + 46 Asp-tRNA(Asp) + 7 Cys-tRNA(Cys) + 33 Gln-tRNA(Gln) + 66 Glu-tRNA(Glu) + 38 Gly-tRNA(Gly) + 22 His-tRNA(His) + 46 Ile-tRNA(Ile) + 77 Leu-tRNA(Leu) + 51 Lys-tRNA(Lys) + 19 Met-tRNA(Met) + 30 Phe-tRNA(Phe) + 42 Pro-tRNA(Pro) + 48 Ser-tRNA(Ser) + 38 Thr-tRNA(Thr) + 3 Trp-tRNA(Trp) + 30 Tyr-tRNA(Tyr) + 46 Val-tRNA(Val) -> 3074 H+ + 3074 phosphate + 1537 ADP + 1537 GDP + 50 tRNA(Ala) + 48 tRNA(Arg) + 28 tRNA(Asn) + 46 tRNA(Asp) + 7 tRNA(Cys) + 33 tRNA(Gln) + 66 tRNA(Glu) + 38 tRNA(Gly) + 22 tRNA(His) + 46 tRNA(Ile) + 77 tRNA(Leu) + 51 tRNA(Lys) + 19 tRNA(Met) + 30 tRNA(Phe) + 42 tRNA(Pro) + 48 tRNA(Ser) + 38 tRNA(Thr) + 3 tRNA(Trp) + 30 tRNA(Tyr) + 46 tRNA(Val) + YGL120C_peptide  (cytoplasm)

21013. r_YGL123W_peptide_translation
   1022 H2O + 511 ATP + 511 GTP + 21 Ala-tRNA(Ala) + 18 Arg-tRNA(Arg) + 10 Asn-tRNA(Asn) + 6 Asp-tRNA(Asp) + Cys-tRNA(Cys) + 13 Gln-tRNA(Gln) + 12 Glu-tRNA(Glu) + 28 Gly-tRNA(Gly) + 3 His-tRNA(His) + 17 Ile-tRNA(Ile) + 21 Leu-tRNA(Leu) + 20 Lys-tRNA(Lys) + 3 Met-tRNA(Met) + 7 Phe-tRNA(Phe) + 16 Pro-tRNA(Pro) + 12 Ser-tRNA(Ser) + 19 Thr-tRNA(Thr) + 3 Trp-tRNA(Trp) + 4 Tyr-tRNA(Tyr) + 21 Val-tRNA(Val) -> 1022 H+ + 1022 phosphate + 511 ADP + 511 GDP + 21 tRNA(Ala) + 18 tRNA(Arg) + 10 tRNA(Asn) + 6 tRNA(Asp) + tRNA(Cys) + 13 tRNA(Gln) + 12 tRNA(Glu) + 28 tRNA(Gly) + 3 tRNA(His) + 17 tRNA(Ile) + 21 tRNA(Leu) + 20 tRNA(Lys) + 3 tRNA(Met) + 7 tRNA(Phe) + 16 tRNA(Pro) + 12 tRNA(Ser) + 19 tRNA(Thr) + 3 tRNA(Trp) + 4 tRNA(Tyr) + 21 tRNA(Val) + YGL123W_peptide  (cytoplasm)

21014. r_YGL135W_peptide_translation
   874 H2O + 437 ATP + 437 GTP + 9 Ala-tRNA(Ala) + 9 Arg-tRNA(Arg) + 14 Asn-tRNA(Asn) + 12 Asp-tRNA(Asp) + 4 Cys-tRNA(Cys) + 8 Gln-tRNA(Gln) + 9 Glu-tRNA(Glu) + 10 Gly-tRNA(Gly) + 2 His-tRNA(His) + 8 Ile-tRNA(Ile) + 25 Leu-tRNA(Leu) + 28 Lys-tRNA(Lys) + 7 Met-tRNA(Met) + 10 Phe-tRNA(Phe) + 9 Pro-tRNA(Pro) + 19 Ser-tRNA(Ser) + 6 Thr-tRNA(Thr) + Trp-tRNA(Trp) + 5 Tyr-tRNA(Tyr) + 23 Val-tRNA(Val) -> 874 H+ + 874 phosphate + 437 ADP + 437 GDP + 9 tRNA(Ala) + 9 tRNA(Arg) + 14 tRNA(Asn) + 12 tRNA(Asp) + 4 tRNA(Cys) + 8 tRNA(Gln) + 9 tRNA(Glu) + 10 tRNA(Gly) + 2 tRNA(His) + 8 tRNA(Ile) + 25 tRNA(Leu) + 28 tRNA(Lys) + 7 tRNA(Met) + 10 tRNA(Phe) + 9 tRNA(Pro) + 19 tRNA(Ser) + 6 tRNA(Thr) + tRNA(Trp) + 5 tRNA(Tyr) + 23 tRNA(Val) + YGL135W_peptide  (cytoplasm)

21015. r_YGL141W_peptide_translation
   3646 H2O + 1823 ATP + 1823 GTP + 42 Ala-tRNA(Ala) + 44 Arg-tRNA(Arg) + 57 Asn-tRNA(Asn) + 60 Asp-tRNA(Asp) + 9 Cys-tRNA(Cys) + 22 Gln-tRNA(Gln) + 67 Glu-tRNA(Glu) + 30 Gly-tRNA(Gly) + 17 His-tRNA(His) + 50 Ile-tRNA(Ile) + 120 Leu-tRNA(Leu) + 73 Lys-tRNA(Lys) + 18 Met-tRNA(Met) + 57 Phe-tRNA(Phe) + 31 Pro-tRNA(Pro) + 80 Ser-tRNA(Ser) + 43 Thr-tRNA(Thr) + 9 Trp-tRNA(Trp) + 39 Tyr-tRNA(Tyr) + 43 Val-tRNA(Val) -> 3646 H+ + 3646 phosphate + 1823 ADP + 1823 GDP + 42 tRNA(Ala) + 44 tRNA(Arg) + 57 tRNA(Asn) + 60 tRNA(Asp) + 9 tRNA(Cys) + 22 tRNA(Gln) + 67 tRNA(Glu) + 30 tRNA(Gly) + 17 tRNA(His) + 50 tRNA(Ile) + 120 tRNA(Leu) + 73 tRNA(Lys) + 18 tRNA(Met) + 57 tRNA(Phe) + 31 tRNA(Pro) + 80 tRNA(Ser) + 43 tRNA(Thr) + 9 tRNA(Trp) + 39 tRNA(Tyr) + 43 tRNA(Val) + YGL141W_peptide  (cytoplasm)

21016. r_YGL147C_peptide_translation
   770 H2O + 385 ATP + 385 GTP + 7 Ala-tRNA(Ala) + 11 Arg-tRNA(Arg) + 13 Asn-tRNA(Asn) + 11 Asp-tRNA(Asp) + Cys-tRNA(Cys) + 7 Gln-tRNA(Gln) + 9 Glu-tRNA(Glu) + 13 Gly-tRNA(Gly) + 5 His-tRNA(His) + 17 Ile-tRNA(Ile) + 10 Leu-tRNA(Leu) + 20 Lys-tRNA(Lys) + 4 Met-tRNA(Met) + 7 Phe-tRNA(Phe) + 4 Pro-tRNA(Pro) + 8 Ser-tRNA(Ser) + 12 Thr-tRNA(Thr) + 6 Tyr-tRNA(Tyr) + 27 Val-tRNA(Val) -> 770 H+ + 770 phosphate + 385 ADP + 385 GDP + 7 tRNA(Ala) + 11 tRNA(Arg) + 13 tRNA(Asn) + 11 tRNA(Asp) + tRNA(Cys) + 7 tRNA(Gln) + 9 tRNA(Glu) + 13 tRNA(Gly) + 5 tRNA(His) + 17 tRNA(Ile) + 10 tRNA(Leu) + 20 tRNA(Lys) + 4 tRNA(Met) + 7 tRNA(Phe) + 4 tRNA(Pro) + 8 tRNA(Ser) + 12 tRNA(Thr) + 6 tRNA(Tyr) + 27 tRNA(Val) + YGL147C_peptide  (cytoplasm)

21017. r_YGL171W_peptide_translation
   2262 H2O + 1131 ATP + 1131 GTP + 35 Ala-tRNA(Ala) + 33 Arg-tRNA(Arg) + 29 Asn-tRNA(Asn) + 35 Asp-tRNA(Asp) + 9 Cys-tRNA(Cys) + 19 Gln-tRNA(Gln) + 43 Glu-tRNA(Glu) + 30 Gly-tRNA(Gly) + 8 His-tRNA(His) + 56 Ile-tRNA(Ile) + 44 Leu-tRNA(Leu) + 62 Lys-tRNA(Lys) + 12 Met-tRNA(Met) + 22 Phe-tRNA(Phe) + 21 Pro-tRNA(Pro) + 38 Ser-tRNA(Ser) + 25 Thr-tRNA(Thr) + 2 Trp-tRNA(Trp) + 9 Tyr-tRNA(Tyr) + 33 Val-tRNA(Val) -> 2262 H+ + 2262 phosphate + 1131 ADP + 1131 GDP + 35 tRNA(Ala) + 33 tRNA(Arg) + 29 tRNA(Asn) + 35 tRNA(Asp) + 9 tRNA(Cys) + 19 tRNA(Gln) + 43 tRNA(Glu) + 30 tRNA(Gly) + 8 tRNA(His) + 56 tRNA(Ile) + 44 tRNA(Leu) + 62 tRNA(Lys) + 12 tRNA(Met) + 22 tRNA(Phe) + 21 tRNA(Pro) + 38 tRNA(Ser) + 25 tRNA(Thr) + 2 tRNA(Trp) + 9 tRNA(Tyr) + 33 tRNA(Val) + YGL171W_peptide  (cytoplasm)

21018. r_YGL173C_peptide_translation
   6118 H2O + 3059 ATP + 3059 GTP + 66 Ala-tRNA(Ala) + 65 Arg-tRNA(Arg) + 89 Asn-tRNA(Asn) + 93 Asp-tRNA(Asp) + 6 Cys-tRNA(Cys) + 63 Gln-tRNA(Gln) + 113 Glu-tRNA(Glu) + 82 Gly-tRNA(Gly) + 43 His-tRNA(His) + 95 Ile-tRNA(Ile) + 146 Leu-tRNA(Leu) + 138 Lys-tRNA(Lys) + 37 Met-tRNA(Met) + 78 Phe-tRNA(Phe) + 91 Pro-tRNA(Pro) + 107 Ser-tRNA(Ser) + 73 Thr-tRNA(Thr) + 13 Trp-tRNA(Trp) + 59 Tyr-tRNA(Tyr) + 72 Val-tRNA(Val) -> 6118 H+ + 6118 phosphate + 3059 ADP + 3059 GDP + 66 tRNA(Ala) + 65 tRNA(Arg) + 89 tRNA(Asn) + 93 tRNA(Asp) + 6 tRNA(Cys) + 63 tRNA(Gln) + 113 tRNA(Glu) + 82 tRNA(Gly) + 43 tRNA(His) + 95 tRNA(Ile) + 146 tRNA(Leu) + 138 tRNA(Lys) + 37 tRNA(Met) + 78 tRNA(Phe) + 91 tRNA(Pro) + 107 tRNA(Ser) + 73 tRNA(Thr) + 13 tRNA(Trp) + 59 tRNA(Tyr) + 72 tRNA(Val) + YGL173C_peptide  (cytoplasm)

21019. r_YGL189C_peptide_translation
   482 H2O + 241 ATP + 241 GTP + 15 Ala-tRNA(Ala) + 16 Arg-tRNA(Arg) + 8 Asn-tRNA(Asn) + 4 Asp-tRNA(Asp) + 4 Cys-tRNA(Cys) + Gln-tRNA(Gln) + 5 Glu-tRNA(Glu) + 3 Gly-tRNA(Gly) + 3 His-tRNA(His) + 6 Ile-tRNA(Ile) + 4 Leu-tRNA(Leu) + 15 Lys-tRNA(Lys) + 3 Met-tRNA(Met) + Phe-tRNA(Phe) + 9 Pro-tRNA(Pro) + 8 Ser-tRNA(Ser) + Thr-tRNA(Thr) + 4 Tyr-tRNA(Tyr) + 10 Val-tRNA(Val) -> 482 H+ + 482 phosphate + 241 ADP + 241 GDP + 15 tRNA(Ala) + 16 tRNA(Arg) + 8 tRNA(Asn) + 4 tRNA(Asp) + 4 tRNA(Cys) + tRNA(Gln) + 5 tRNA(Glu) + 3 tRNA(Gly) + 3 tRNA(His) + 6 tRNA(Ile) + 4 tRNA(Leu) + 15 tRNA(Lys) + 3 tRNA(Met) + tRNA(Phe) + 9 tRNA(Pro) + 8 tRNA(Ser) + tRNA(Thr) + 4 tRNA(Tyr) + 10 tRNA(Val) + YGL189C_peptide  (cytoplasm)

21020. r_YGL246C_peptide_translation
   1554 H2O + 777 ATP + 777 GTP + 19 Ala-tRNA(Ala) + 22 Arg-tRNA(Arg) + 21 Asn-tRNA(Asn) + 24 Asp-tRNA(Asp) + 7 Cys-tRNA(Cys) + 11 Gln-tRNA(Gln) + 34 Glu-tRNA(Glu) + 22 Gly-tRNA(Gly) + 8 His-tRNA(His) + 26 Ile-tRNA(Ile) + 39 Leu-tRNA(Leu) + 32 Lys-tRNA(Lys) + 3 Met-tRNA(Met) + 22 Phe-tRNA(Phe) + 11 Pro-tRNA(Pro) + 27 Ser-tRNA(Ser) + 20 Thr-tRNA(Thr) + 4 Trp-tRNA(Trp) + 15 Tyr-tRNA(Tyr) + 21 Val-tRNA(Val) -> 1554 H+ + 1554 phosphate + 777 ADP + 777 GDP + 19 tRNA(Ala) + 22 tRNA(Arg) + 21 tRNA(Asn) + 24 tRNA(Asp) + 7 tRNA(Cys) + 11 tRNA(Gln) + 34 tRNA(Glu) + 22 tRNA(Gly) + 8 tRNA(His) + 26 tRNA(Ile) + 39 tRNA(Leu) + 32 tRNA(Lys) + 3 tRNA(Met) + 22 tRNA(Phe) + 11 tRNA(Pro) + 27 tRNA(Ser) + 20 tRNA(Thr) + 4 tRNA(Trp) + 15 tRNA(Tyr) + 21 tRNA(Val) + YGL246C_peptide  (cytoplasm)

21021. r_YGR027C_peptide_translation
   438 H2O + 219 ATP + 219 GTP + 14 Ala-tRNA(Ala) + 7 Arg-tRNA(Arg) + 4 Asp-tRNA(Asp) + 5 Gln-tRNA(Gln) + 5 Glu-tRNA(Glu) + 5 Gly-tRNA(Gly) + 3 His-tRNA(His) + 8 Ile-tRNA(Ile) + 9 Leu-tRNA(Leu) + 18 Lys-tRNA(Lys) + 3 Met-tRNA(Met) + 4 Pro-tRNA(Pro) + 10 Ser-tRNA(Ser) + 3 Thr-tRNA(Thr) + Trp-tRNA(Trp) + 4 Tyr-tRNA(Tyr) + 6 Val-tRNA(Val) -> 438 H+ + 438 phosphate + 219 ADP + 219 GDP + 14 tRNA(Ala) + 7 tRNA(Arg) + 4 tRNA(Asp) + 5 tRNA(Gln) + 5 tRNA(Glu) + 5 tRNA(Gly) + 3 tRNA(His) + 8 tRNA(Ile) + 9 tRNA(Leu) + 18 tRNA(Lys) + 3 tRNA(Met) + 4 tRNA(Pro) + 10 tRNA(Ser) + 3 tRNA(Thr) + tRNA(Trp) + 4 tRNA(Tyr) + 6 tRNA(Val) + YGR027C_peptide  (cytoplasm)

21022. r_YGR034W_peptide_translation
   514 H2O + 257 ATP + 257 GTP + 10 Ala-tRNA(Ala) + 12 Arg-tRNA(Arg) + 2 Asn-tRNA(Asn) + 7 Asp-tRNA(Asp) + 5 Gln-tRNA(Gln) + 6 Glu-tRNA(Glu) + 7 Gly-tRNA(Gly) + 2 His-tRNA(His) + 6 Ile-tRNA(Ile) + 14 Leu-tRNA(Leu) + 18 Lys-tRNA(Lys) + 2 Met-tRNA(Met) + 2 Phe-tRNA(Phe) + 5 Pro-tRNA(Pro) + 12 Ser-tRNA(Ser) + 3 Thr-tRNA(Thr) + 3 Tyr-tRNA(Tyr) + 12 Val-tRNA(Val) -> 514 H+ + 514 phosphate + 257 ADP + 257 GDP + 10 tRNA(Ala) + 12 tRNA(Arg) + 2 tRNA(Asn) + 7 tRNA(Asp) + 5 tRNA(Gln) + 6 tRNA(Glu) + 7 tRNA(Gly) + 2 tRNA(His) + 6 tRNA(Ile) + 14 tRNA(Leu) + 18 tRNA(Lys) + 2 tRNA(Met) + 2 tRNA(Phe) + 5 tRNA(Pro) + 12 tRNA(Ser) + 3 tRNA(Thr) + 3 tRNA(Tyr) + 12 tRNA(Val) + YGR034W_peptide  (cytoplasm)

21023. r_YGR081C_peptide_translation
   846 H2O + 423 ATP + 423 GTP + 12 Ala-tRNA(Ala) + 17 Arg-tRNA(Arg) + 21 Asn-tRNA(Asn) + 16 Asp-tRNA(Asp) + 12 Gln-tRNA(Gln) + 13 Glu-tRNA(Glu) + 9 Gly-tRNA(Gly) + His-tRNA(His) + 13 Ile-tRNA(Ile) + 19 Leu-tRNA(Leu) + 26 Lys-tRNA(Lys) + 6 Met-tRNA(Met) + 8 Phe-tRNA(Phe) + 7 Pro-tRNA(Pro) + 15 Ser-tRNA(Ser) + 8 Thr-tRNA(Thr) + Tyr-tRNA(Tyr) + 7 Val-tRNA(Val) -> 846 H+ + 846 phosphate + 423 ADP + 423 GDP + 12 tRNA(Ala) + 17 tRNA(Arg) + 21 tRNA(Asn) + 16 tRNA(Asp) + 12 tRNA(Gln) + 13 tRNA(Glu) + 9 tRNA(Gly) + tRNA(His) + 13 tRNA(Ile) + 19 tRNA(Leu) + 26 tRNA(Lys) + 6 tRNA(Met) + 8 tRNA(Phe) + 7 tRNA(Pro) + 15 tRNA(Ser) + 8 tRNA(Thr) + tRNA(Tyr) + 7 tRNA(Val) + YGR081C_peptide  (cytoplasm)

21024. r_YGR085C_peptide_translation
   702 H2O + 351 ATP + 351 GTP + 8 Ala-tRNA(Ala) + 16 Arg-tRNA(Arg) + 7 Asn-tRNA(Asn) + 11 Asp-tRNA(Asp) + Cys-tRNA(Cys) + 6 Gln-tRNA(Gln) + 10 Glu-tRNA(Glu) + 15 Gly-tRNA(Gly) + 3 His-tRNA(His) + 10 Ile-tRNA(Ile) + 11 Leu-tRNA(Leu) + 17 Lys-tRNA(Lys) + 5 Met-tRNA(Met) + 7 Phe-tRNA(Phe) + 5 Pro-tRNA(Pro) + 10 Ser-tRNA(Ser) + 12 Thr-tRNA(Thr) + Trp-tRNA(Trp) + 5 Tyr-tRNA(Tyr) + 15 Val-tRNA(Val) -> 702 H+ + 702 phosphate + 351 ADP + 351 GDP + 8 tRNA(Ala) + 16 tRNA(Arg) + 7 tRNA(Asn) + 11 tRNA(Asp) + tRNA(Cys) + 6 tRNA(Gln) + 10 tRNA(Glu) + 15 tRNA(Gly) + 3 tRNA(His) + 10 tRNA(Ile) + 11 tRNA(Leu) + 17 tRNA(Lys) + 5 tRNA(Met) + 7 tRNA(Phe) + 5 tRNA(Pro) + 10 tRNA(Ser) + 12 tRNA(Thr) + tRNA(Trp) + 5 tRNA(Tyr) + 15 tRNA(Val) + YGR085C_peptide  (cytoplasm)

21025. r_YGR090W_peptide_translation
   4954 H2O + 2477 ATP + 2477 GTP + 59 Ala-tRNA(Ala) + 39 Arg-tRNA(Arg) + 80 Asn-tRNA(Asn) + 66 Asp-tRNA(Asp) + 11 Cys-tRNA(Cys) + 42 Gln-tRNA(Gln) + 71 Glu-tRNA(Glu) + 53 Gly-tRNA(Gly) + 29 His-tRNA(His) + 80 Ile-tRNA(Ile) + 141 Leu-tRNA(Leu) + 108 Lys-tRNA(Lys) + 16 Met-tRNA(Met) + 79 Phe-tRNA(Phe) + 57 Pro-tRNA(Pro) + 114 Ser-tRNA(Ser) + 78 Thr-tRNA(Thr) + 8 Trp-tRNA(Trp) + 45 Tyr-tRNA(Tyr) + 62 Val-tRNA(Val) -> 4954 H+ + 4954 phosphate + 2477 ADP + 2477 GDP + 59 tRNA(Ala) + 39 tRNA(Arg) + 80 tRNA(Asn) + 66 tRNA(Asp) + 11 tRNA(Cys) + 42 tRNA(Gln) + 71 tRNA(Glu) + 53 tRNA(Gly) + 29 tRNA(His) + 80 tRNA(Ile) + 141 tRNA(Leu) + 108 tRNA(Lys) + 16 tRNA(Met) + 79 tRNA(Phe) + 57 tRNA(Pro) + 114 tRNA(Ser) + 78 tRNA(Thr) + 8 tRNA(Trp) + 45 tRNA(Tyr) + 62 tRNA(Val) + YGR090W_peptide  (cytoplasm)